L-threonine degradation I in an organism or community that the file does not name
Subsystem of P_copri_DSM18205 (cumbof/muODE), a genome-scale metabolic model of an organism or community that the file does not name. It holds 8 reactions and 5 genes.

- L-Serine -> Pyruvate + NH3 in the cytosol. L-serine ammonia-lyase (EC 4.3.1.19), encoded by NZ_GG662014_1_337. KEGG R00220, R00223; MetaNetX MNXR104339.
- ATP + Acetate <-> ADP + Acetylphosphate in the cytosol. ATP:acetate phosphotransferase (EC 2.7.2.1), encoded by NZ_GG662010_1_114 or NZ_GG662011_1_18. KEGG R00315; MetaNetX MNXR95269.
- L-Threonine -> NH3 + 2-Oxobutyrate in the cytosol. L-threonine ammonia-lyase (2-oxobutanoate-forming) (EC 4.3.1.19), encoded by NZ_GG662011_1_2. KEGG R00996; MetaNetX MNXR104714.
- CoA + 2-Oxobutyrate -> Formate + Propionyl-CoA in the cytosol. propanoyl-CoA:formate C-propanoyltransferase (EC 2.3.1.-, 2.3.1.54), encoded by NZ_GG662010_1_118. KEGG R06987; MetaNetX MNXR102135.
- ATP + Propionate <-> ADP + Propionyl phosphate in the cytosol. ATP:propanoate phosphotransferase (EC 2.7.2.15, 2.7.2.1), encoded by NZ_GG662010_1_114 or NZ_GG662011_1_18. KEGG R01353; MetaNetX MNXR106946.
- ATP + Butyrate <-> ADP + Butanoylphosphate in the cytosol. ATP:butanoate 1-phosphotransferase (EC 2.7.2.7, 2.7.2.1, 2.7.2.15, 2.7.2.14), encoded by NZ_GG662010_1_114. KEGG R01688; MetaNetX MNXR107122.
- H+ + ATP + Isobutyrate <-> ADP + 2-Methylpropionyl phosphate in the cytosol. ATP:branched-chain-fatty-acid 1-phosphotransferase (EC 2.7.2.7, 2.7.2.1, 2.7.2.15, 2.7.2.14), encoded by NZ_GG662010_1_114. KEGG R04002; MetaNetX MNXR108581.
- H2O + 2-iminiopropanoate -> Pyruvate + NH3 in the cytosol. 2-iminopropanoate deaminase (EC 3.5.99.10), no gene assigned.

Genes: NZ_GG662014_1_337, NZ_GG662010_1_114, NZ_GG662011_1_18, NZ_GG662011_1_2, NZ_GG662010_1_118